Cardiolipin Biosynthesis CL(12:0/14:0/16:0/22:1(11Z)) (PW006202)

Organism: Saccharomyces cerevisiae S288C
Source: YMDB

Proteins:
Probable 1-acyl-sn-glycerol-3-phosphate acyltransferase (SLC1, YDL052C, P33333); Glycerol-3-phosphate O-acyltransferase 1 (GPT1, YBL011W, P32784); Glycerol-3-phosphate O-acyltransferase 2 (GPT2, YKR067W, P36148); Lysophospholipid acyltransferase (ALE1, YOR175C, Q08548); CDP-diacylglycerol--glycerol-3-phosphate 3-phosphatidyltransferase (PGS1, YCL004W, P25578); Phosphatidate cytidylyltransferase (CDS1, YBR029C, P38221); Cardiolipin synthase (CRD1, YDL142C, Q07560); Lipase 5 (TGL5, YOR081C, Q12043); Lipase 4 (TGL4, YKR089C, P36165); Phosphatidylglycerophosphatase GEP4, mitochondrial (GEP4, YHR100C, P38812); Taz1p (N1NWI7); Cld1p (N1P9W4); Mitochondrial distribution and morphology protein 35 (MDM35, YKL053C-A, O60200); Mitochondrial distribution and morphology protein 10 (MDM10, YAL010C, P18409); Maintenance of mitochondrial morphology protein 1 (MMM1, YLL006W, P41800); Mitochondrial distribution and morphology protein 34 (MDM34, YGL219C, P53083); Phosphatidate cytidylyltransferase, mitochondrial (TAM41, YGR046W, P53230); Protein UPS1, mitochondrial (UPS1, YLR193C, Q05776); Lysophosphatidic acid:oleoyl-CoA acyltransferase 1 (LOA1, YPR139C, Q06508); Mitochondrial distribution and morphology protein 12 (MDM12, YOL009C, Q92328)

Metabolites:
Coenzyme A; Glycerol 3-phosphate; Pyrophosphate; LPA(16:0/0:0); Cytidine triphosphate; Palmityl-CoA; Dihydroxyacetone phosphate; Cytidine monophosphate; NADPH; NADP; hexadec-2-enoyl-CoA; palmitoyl-CoA; hydron; water; phosphate; PA(16:0/16:1(9Z)); CL(12:0/14:0/16:0/22:1(11Z)); 1-MLCL(0:0/12:0/14:0/16:0); 2-MLCL(12:0/14:0/16:0/0:0); CDP-DG(12:0/14:0); CDP-DG(16:0/16:0); PA(12:0/14:0); PGP(16:0/16:0); PG(16:0/16:0); Glycerone phosphate

Reactions of these enzymes among the pathway's metabolites:
1. CDP-DG(16:0/16:0) + Glycerol 3-phosphate => PGP(16:0/16:0) + hydron + Cytidine monophosphate; enzyme: CDP-diacylglycerol--glycerol-3-phosphate 3-phosphatidyltransferase (PGS1)
2. PGP(16:0/16:0) + water => phosphate + PG(16:0/16:0); enzyme: Phosphatidylglycerophosphatase GEP4, mitochondrial (GEP4)
3. PG(16:0/16:0) + CDP-DG(16:0/16:0) => Cytidine monophosphate + Hydrogen Ion + CL(12:0/14:0/16:0/22:1(11Z)); enzyme: Cardiolipin synthase (CRD1)
4. CL(12:0/14:0/16:0/22:1(11Z)) => 1-MLCL(0:0/12:0/14:0/16:0); enzyme: Cld1p (N1P9W4)
5. PA(12:0/14:0) + Hydrogen Ion + Cytidine triphosphate => Pyrophosphate + CDP-DG(12:0/14:0); enzyme: Phosphatidate cytidylyltransferase (CDS1), Phosphatidate cytidylyltransferase, mitochondrial (TAM41)
6. CDP-DG(12:0/14:0) + Glycerol 3-phosphate => PGP(16:0/16:0) + Hydrogen Ion + Cytidine monophosphate; enzyme: CDP-diacylglycerol--glycerol-3-phosphate 3-phosphatidyltransferase (PGS1)
7. 2-MLCL(12:0/14:0/16:0/0:0) => CL(12:0/14:0/16:0/22:1(11Z)); enzyme: Taz1p (N1NWI7)